Path2Models BMID000000142015: Reactions with no subsystem (part 1 of 3)
Organism: Chlamydia trachomatis serovar A (strain A2497)
364 reactions and 150 genes.

1. 3-methyl-2-oxobutanoate:[dihydrolipoyllysine-residue (2-methylpropanoyl)transferase] lipoyllysine 2-oxidoreductase (decarboxylating, acceptor-2-methylpropanoylating) (MNXR48459_i), EC 1.2.4.4
   H(+) + 3-methyl-2-oxobutanoate + Enzyme N6-(lipoyl)lysine ⇌ CO(2) + [Dihydrolipoyllysine-residue (2-methylpropanoyl)transferase] S-(2-methylpropanoyl)dihydrolipoyllysine  (intracellular)
   Genes: CTR_3381
   KEGG R01701

2. (S)-3-Methyl-2-oxopentanoate:[dihydrolipoyllysine-residue (2-methylpropanoyl)transferase] lipoyllysine 2-oxidoreductase (decarboxylating, acceptor-2-methylpropanoylating) (MNXR48658_i), EC 1.2.4.4
   H(+) + (S)-3-methyl-2-oxovalerate + Enzyme N6-(lipoyl)lysine ⇌ CO(2) + [Dihydrolipoyllysine-residue (2-methylpropanoyl)transferase] S-(2-methylbutanoyl)dihydrolipoyllysine  (intracellular)
   Genes: CTR_3381
   KEGG R04225

3. 4-methyl-2-oxopentanoate:[dihydrolipoyllysine-residue (2-methylpropanoyl)transferase] lipoyllysine 2-oxidoreductase (decarboxylating, acceptor-2-methylpropanoylating) (MNXR48460_i), EC 1.2.4.4
   H(+) + 4-methyl-2-oxopentanoate + Enzyme N6-(lipoyl)lysine ⇌ CO(2) + [Dihydrolipoyllysine-residue (2-methylpropanoyl)transferase] S-(3-methylbutanoyl)dihydrolipoyllysine  (intracellular)
   Genes: CTR_3381
   KEGG R01702

4. pyruvate:NAD+ 2-oxidoreductase (CoA-acetylating) (MNXR4132_i), EC 1.2.1.-, 1.2.1.51, 1.2.4.1, 1.8.1.4, 2.3.1.12
   CoA + pyruvate + NAD(+) ⇌ NADH(2-) + CO(2) + acetyl-CoA(4-)  (intracellular)
   Genes: CTR_2401 or CTR_2411 or CTR_2421 or CTR_5601 or MetaCyc_GJU4_259_MONOMER or MetaCyc_GJU4_260_MONOMER or MetaCyc_GJU4_261_MONOMER
   KEGG R00209

5. Acetyl-CoA:carbon-dioxide ligase (ADP-forming) (MNXR48676_i), EC 6.4.1.2
   acetyl-CoA(4-) + Carboxybiotin-carboxyl-carrier protein ⇌ malonyl-CoA(5-) + Holo-[carboxylase]  (intracellular)
   Genes: CTR_1221 or CTR_1231 or CTR_2601 or CTR_2881
   KEGG R04386

6. biotin-carboxyl-carrier-protein:carbon-dioxide ligase (ADP-forming) (MNXR48675_i), EC 6.3.4.14
   ATP + bicarbonate + Holo-[carboxylase] ⇌ Carboxybiotin-carboxyl-carrier protein + ADP + phosphate  (intracellular)
   Genes: CTR_1231 or CTR_1221 or CTR_2601 or CTR_2881
   KEGG R04385

7. MNXR61852_i, EC 6.4.1.2
   H(+) + ADP + phosphate + malonyl-CoA ⇌ acetyl-CoA(4-) + ATP + bicarbonate  (intracellular)
   Genes: MetaCyc_GJU4_127_MONOMER or MetaCyc_GJU4_279_MONOMER or MetaCyc_GJU4_307_MONOMER

8. MNXR6776_i, EC 4.1.1.31
   oxaloacetate + phosphate ⇌ bicarbonate + phosphoenolpyruvate  (intracellular)

9. MNXR20175_i, EC 6.3.4.14
   H(+) + a carboxylated-biotinylated [BCCP dimer] + ADP + phosphate ⇌ ATP + bicarbonate + a biotinylated [BCCP dimer]  (intracellular)
   Genes: MetaCyc_GJU4_128_MONOMER

10. MNXR22800_i
   2 a biotinylated [BCCP monomer] ⇌ a biotinylated [BCCP dimer]  (intracellular)

11. MNXR63875_i, EC 6.4.1.2
   a biotinylated [BCCP dimer] + malonyl-CoA ⇌ a carboxylated-biotinylated [BCCP dimer] + acetyl-CoA(4-)  (intracellular)
   Genes: MetaCyc_GJU4_279_MONOMER or MetaCyc_GJU4_307_MONOMER

12. MNXR61943_i, EC 2.3.1.85
   H(+) + acetyl-CoA(4-) + NADPH + malonyl-CoA ⇌ CoA + CO(2) + oleate + NADP(+)  (intracellular)
   Genes: MetaCyc_GJU4_863_MONOMER

13. 2-Oxoglutarate dehydrogenase complex (MNXR595_i), EC 1.2.1.52, 1.2.4.2, 1.8.1.4, 2.3.1.61
   CoA + 2-oxoglutarate + NAD(+) ⇌ NADH(2-) + CO(2) + succinyl-CoA(5-)  (intracellular)
   Genes: CTR_0531 or CTR_0541 or CTR_3991 or CTR_5601
   KEGG R08549

14. 2-oxoglutarate:[dihydrolipoyllysine-residue succinyltransferase]-lipoyllysine 2-oxidoreductase (decarboxylating, acceptor-succinylating) (MNXR48458_i), EC 1.2.4.2
   2 H(+) + 2-oxoglutarate + Enzyme N6-(lipoyl)lysine ⇌ CO(2) + [Dihydrolipoyllysine-residue succinyltransferase] S-succinyldihydrolipoyllysine  (intracellular)
   Genes: CTR_0531 or CTR_0541 or CTR_3991 or CTR_5601
   KEGG R01700

15. MNXR63219_i
   H(+) + a 2(R)-hydroperoxy fatty acid ⇌ CO(2) + H2O + fatty aldehyde  (intracellular)

16. pyruvate carboxy-lyase (acetaldehyde-forming) (MNXR4550_i), EC 4.1.1.1, 4.1.1.7, 4.1.1.72, 4.1.1.74, 4.1.1.82
   H(+) + pyruvate ⇌ CO(2) + acetaldehyde  (intracellular)
   Genes: MetaCyc_GJU4_89_MONOMER
   KEGG R00224

17. MNXR63891_i, EC 4.1.2.5
   2-amino-3-hydroxybutanoic acid ⇌ glycine + acetaldehyde  (intracellular)
   Genes: MetaCyc_GJU4_458_MONOMER

18. MNXR22261_i, EC 1.4.3.19
   H(+) + 2-iminoacetate + hydrogen peroxide ⇌ glycine + dioxygen  (intracellular)

19. MNXR20389_i, EC 1.4.4.2
   glycine + a [glycine-cleavage complex H protein] N6-lipoyl-L-lysine ⇌ a [glycine-cleavage complex H protein] N6-aminomethyldihydrolipoyl-L-lysine + CO(2)  (intracellular)

20. MNXR20390_i, EC 2.1.2.10
   a [glycine-cleavage complex H protein] N6-aminomethyldihydrolipoyl-L-lysine + (6S)-5,6,7,8-tetrahydrofolate ⇌ a [glycine-cleavage complex H protein] N6-dihydrolipoyl-L-lysine + NH4(+) + (6R)-5,10-methylenetetrahydrofolate  (intracellular)

21. MNXR23378_i, EC 1.8.1.4
   H(+) + NADH(2-) + a [glycine-cleavage complex H protein] N6-lipoyl-L-lysine ⇌ a [glycine-cleavage complex H protein] N6-dihydrolipoyl-L-lysine + NAD(+)  (intracellular)
   Genes: MetaCyc_GJU4_588_MONOMER

22. MNXR22552_i, EC 1.1.1.-
   NADH(2-) + CO(2) + D-ribulose 5-phosphate(2-) ⇌ 6-phosphonatooxy-D-gluconate + NAD(+)  (intracellular)

23. MNXR61625_i
   CoA + 2-oxoglutarate + NAD(+) ⇌ NADH(2-) + CO(2) + succinyl-CoA  (intracellular)
   Genes: MetaCyc_GJU4_57_MONOMER

24. MNXR64187_i, EC 6.2.1.5
   ADP + phosphate + succinyl-CoA ⇌ CoA + succinate(2-) + ATP  (intracellular)
   Genes: MetaCyc_GJU4_874_MONOMER or MetaCyc_GJU4_875_MONOMER

25. succinate:acceptor oxidoreductase (MNXR56677_i), EC 1.3.99.1
   AH2 + fumarate(2-) ⇌ succinate(2-) + an oxidized electron acceptor  (intracellular)
   Genes: CTR_5941
   KEGG R00412

26. MNXR57578_i, EC 4.1.99.19
   2 H(+) + 2-iminoacetate + 5'-deoxyadenosine + L-methionine zwitterion + 4-methylphenol + an oxidized electron acceptor ⇌ S-adenosyl-L-methionine + AH2 + L-tyrosine zwitterion  (intracellular)

27. MNXR62055_i, EC 1.14.-.-
   H2O + 3-demethylubiquinol-8 + an oxidized electron acceptor ⇌ 5-methoxy-2-methyl-3-octaprenylhydroquinone + AH2 + dioxygen  (intracellular)

28. MNXR36762_i, EC 2.1.1.201
   H(+) + 5-methoxy-2-methyl-3-octaprenylhydroquinone + S-adenosyl-L-homocysteine ⇌ S-adenosyl-L-methionine + 6-methoxy-2-octaprenylhydroquinone  (intracellular)
   Genes: MetaCyc_GJU4_454_MONOMER

29. MNXR36761_i, EC 1.14.13.-
   H2O + NADP(+) + 6-methoxy-2-octaprenylhydroquinone ⇌ H(+) + 2-methoxy-6-(all-trans-octaprenyl)phenol + dioxygen + NADPH  (intracellular)

30. MNXR22215_i
   2 Fe(2+) + 2 dioxygen ⇌ 2 Fe(3+) + 2 superoxide  (intracellular)

31. MNXR62621_i
   H(+) + Fe(2+) + hydrogen peroxide ⇌ Fe(3+) + H2O + hydroxyl  (intracellular)

32. MNXR62372_i
   H(+) + 8-oxo-dGTP ⇌ dGTP(3-) + hydroxyl  (intracellular)

33. MNXR62371_i
   H(+) + 8-oxo-GTP ⇌ GTP + hydroxyl  (intracellular)

34. MNXR24366_i
   H2O + dGTP(3-) + an oxidized flavodoxin ⇌ a reduced flavodoxin + GTP  (intracellular)

35. RXN-13837
   7-oxoheptanoyl-[acyl-carrier-protein]: + an oxidized flavodoxin + H2O ⇌ a pimelyl-[acp] + a reduced flavodoxin + H(+)  (intracellular)

36. MNXR37414_i, EC 2.3.1.47
   H(+) + a pimelyl-[acp] + L-alanine zwitterion ⇌ 8-amino-7-oxononanoic acid zwitterion + CO(2) + holo-[acyl-carrier protein]  (intracellular)
   Genes: MetaCyc_GJU4_826_MONOMER

37. MNXR38093_i, EC 2.3.1.191
   H(+) + UDP-2,3-bis(3-hydroxytetradecanoyl)-D-glucosamine(2-) + holo-[acyl-carrier protein] ⇌ UDP-3-O-[(3R)-3-hydroxytetradecanoyl]-D-glucosamine(1-) + an (3R)-3-hydroxymyristoyl-[acp]  (intracellular)
   Genes: MetaCyc_GJU4_257_MONOMER

38. MNXR23879_i, EC 4.2.1.59
   H2O + a trans tetradec-2-enoyl-[acp] ⇌ an (3R)-3-hydroxymyristoyl-[acp]  (intracellular)
   Genes: MetaCyc_GJU4_563_MONOMER or MetaCyc_GJU4_863_MONOMER

39. MNXR23878_i, EC 1.1.1.100
   H(+) + NADPH + a 3-oxo-myristoyl-[acp] ⇌ NADP(+) + an (3R)-3-hydroxymyristoyl-[acp]  (intracellular)
   Genes: MetaCyc_GJU4_251_MONOMER or MetaCyc_GJU4_863_MONOMER

40. MNXR38095_i, EC 2.3.1.129
   UDP-N-acetyl-alpha-D-glucosamine(2-) + an (3R)-3-hydroxymyristoyl-[acp] ⇌ UDP-3-O-[(3R)-3-hydroxytetradecanoyl]-N-acetyl-alpha-D-glucosamine + holo-[acyl-carrier protein]  (intracellular)
   Genes: MetaCyc_GJU4_562_MONOMER

41. MNXR37413_i, EC 2.3.1.41
   a 3-oxo-pimelyl-[acp] methyl ester + CO(2) + holo-[acyl-carrier protein] ⇌ a glutaryl-[acp] methyl ester + a malonyl-[acp]  (intracellular)

42. MNXR21508_i, EC 1.3.1.10
   H(+) + an enoylglutaryl-[acp] methyl ester + NADPH ⇌ a glutaryl-[acp] methyl ester + NADP(+)  (intracellular)

43. RXN-14014
   (4S)-4-hydroxy-2,3,4,5-tetrahydro-(2S)-dipicolinate + NADPH + H(+) ⇌ (S)-2,3,4,5-tetrahydrodipicolinate(2-) + NADP(+) + H2O  (intracellular)
   Genes: MetaCyc_GJU4_385_MONOMER

44. MNXR62989_i, EC 1.1.1.100
   H(+) + NADPH + 3-oxo-docosapentaenoyl-CoA ⇌ NADP(+) + 3-hydroxy-docosapentaenoyl-CoA  (intracellular)
   Genes: MetaCyc_GJU4_251_MONOMER

45. MNXR61944_i, EC 2.3.1.86
   H(+) + NADH(2-) + acetyl-CoA(4-) + NADPH + malonyl-CoA ⇌ CoA + CO(2) + acyl-CoA + NADP(+) + NAD(+)  (intracellular)
   Genes: MetaCyc_GJU4_863_MONOMER

46. Acyl-CoA hydrolase (MNXR10704_i), EC 3.1.2.18, 3.1.2.19, 3.1.2.20
   H2O + acyl-CoA ⇌ H(+) + CoA + fatty acid anion  (intracellular)
   Genes: MetaCyc_GJU4_566_MONOMER
   KEGG R00383

47. 2-oxo-acid carboxy-lyase (aldehyde-forming) (MNXR14641_i), EC 4.1.1.1
   H(+) + a 2-oxocarboxylate ⇌ CO(2) + aldehyde  (intracellular)
   Genes: MetaCyc_GJU4_89_MONOMER
   KEGG R00636

48. MNXR62608_i, EC 4.1.1.32
   CO(2) + phosphoenolpyruvate + IDP ⇌ ITP(3-) + oxaloacetate  (intracellular)
   Genes: MetaCyc_GJU4_751_MONOMER

49. MNXR37177_i, EC 1.1.5.4
   a quinone + (S)-malate ⇌ a quinol + oxaloacetate  (intracellular)
   Genes: MetaCyc_GJU4_397_MONOMER

50. R09094 (MNXR55423_i)
   H(+) + formate ⇌ CO(2) + H2  (intracellular)
   KEGG R09094

51. MNXR61463_i, EC 1.2.4.4
   H(+) + 3-methyl-2-oxobutanoate + an [apo BCAA dehydrogenase E2 protein] N6-lipoyl-L-lysine ⇌ an [apo BCAA dehydrogenase E2 protein] N6-S-[2-methylpropanoyl]dihydrolipoyl-L-lysine + CO(2)  (intracellular)
   Genes: MetaCyc_GJU4_360_MONOMER

52. MNXR19382_i, EC 2.3.1.168
   isobutyryl-CoA + an [apo BCAA dehydrogenase E2 protein] N6-dihydrolipoyl-L-lysine ⇌ an [apo BCAA dehydrogenase E2 protein] N6-S-[2-methylpropanoyl]dihydrolipoyl-L-lysine + CoA  (intracellular)
   Genes: MetaCyc_GJU4_360_MONOMER

53. MNXR24112_i, EC 1.2.4.1
   H(+) + pyruvate + a [pyruvate dehydrogenase E2 protein] N6-lipoyl-L-lysine ⇌ CO(2) + a [pyruvate dehydrogenase E2 protein] N6-S-acetyldihydrolipoyl-L-lysine  (intracellular)
   Genes: MetaCyc_GJU4_259_MONOMER or MetaCyc_GJU4_260_MONOMER or MetaCyc_GJU4_261_MONOMER

54. MNXR62612_i
   Thiamine diphosphate + a [pyruvate dehydrogenase E2 protein] N6-S-acetyldihydrolipoyl-L-lysine ⇌ a [pyruvate dehydrogenase E2 protein] N6-lipoyl-L-lysine + 2-Hydroxyethyl-ThPP  (intracellular)
   Genes: MetaCyc_GJU4_259_MONOMER or MetaCyc_GJU4_260_MONOMER or MetaCyc_GJU4_261_MONOMER

55. MNXR24110_i, EC 1.8.1.4
   H(+) + NADH(2-) + a [pyruvate dehydrogenase E2 protein] N6-lipoyl-L-lysine ⇌ a [pyruvate dehydrogenase E2 protein] N6-dihydrolipoyl-L-lysine + NAD(+)  (intracellular)
   Genes: MetaCyc_GJU4_259_MONOMER or MetaCyc_GJU4_260_MONOMER or MetaCyc_GJU4_261_MONOMER or MetaCyc_GJU4_588_MONOMER

56. MNXR24111_i, EC 2.3.1.12
   CoA + a [pyruvate dehydrogenase E2 protein] N6-S-acetyldihydrolipoyl-L-lysine ⇌ a [pyruvate dehydrogenase E2 protein] N6-dihydrolipoyl-L-lysine + acetyl-CoA(4-)  (intracellular)
   Genes: MetaCyc_GJU4_259_MONOMER or MetaCyc_GJU4_260_MONOMER or MetaCyc_GJU4_261_MONOMER

57. MNXR61851_i, EC 2.3.1.9
   CoA + acetoacetyl-CoA ⇌ 2 acetyl-CoA(4-)  (intracellular)

58. MNXR19386_i, EC 2.3.1.180
   CoA + CO(2) + an acetoacetyl-[acp] ⇌ acetyl-CoA(4-) + a malonyl-[acp]  (intracellular)
   Genes: MetaCyc_GJU4_253_MONOMER or MetaCyc_GJU4_819_MONOMER

59. MNXR62388_i, EC 2.3.1.180
   a 3-oxo-glutaryl-[acp] methyl ester + CoA + CO(2) ⇌ a malonyl-[acp] + malonyl-CoA methyl ester  (intracellular)

60. MNXR62017_i, EC 2.3.1.39
   H(+) + holo-[acyl-carrier protein] + malonyl-CoA ⇌ CoA + a malonyl-[acp]  (intracellular)
   Genes: MetaCyc_GJU4_252_MONOMER or MetaCyc_GJU4_863_MONOMER

61. MNXR47463_i, EC 2.3.1.41
   CO(2) + an acetoacetyl-[acp] + holo-[acyl-carrier protein] ⇌ acetyl-[acyl-carrier protein] + a malonyl-[acp]  (intracellular)
   Genes: MetaCyc_GJU4_253_MONOMER or MetaCyc_GJU4_819_MONOMER or MetaCyc_GJU4_863_MONOMER

62. MNXR37884_i, EC 2.3.1.41
   CO(2) + a 3-oxo-myristoyl-[acp] + holo-[acyl-carrier protein] ⇌ a dodecanoyl-[acp] + a malonyl-[acp]  (intracellular)
   Genes: MetaCyc_GJU4_863_MONOMER

63. MNXR36837_i, EC 2.3.1.41
   CO(2) + a 3-oxoacyl-[acp] + holo-[acyl-carrier protein] ⇌ a 2,3,4-saturated fatty acyl-[acp] + a malonyl-[acp]  (intracellular)
   Genes: MetaCyc_GJU4_253_MONOMER or MetaCyc_GJU4_819_MONOMER or MetaCyc_GJU4_863_MONOMER

64. MNXR20331_i, EC 1.3.1.10
   H(+) + a trans-2-enoyl-[acyl-carrier protein] + NADPH ⇌ NADP(+) + a 2,3,4-saturated fatty acyl-[acp]  (intracellular)
   Genes: MetaCyc_GJU4_863_MONOMER

65. MNXR63931_i, EC 2.3.1.51
   a 1,2-diacylglycerol-3-phosphate + holo-[acyl-carrier protein] ⇌ 1-acyl-sn-glycerol 3-phosphate + a 2,3,4-saturated fatty acyl-[acp]  (intracellular)

66. acyl-ACP:sn-glycerol-3-phosphate 1-O-acyltransferase (MNXR61130_i), EC 2.3.1.15
   sn-glycerol 3-phosphate(2-) + acyl-[acyl-carrier protein] ⇌ 1-acyl-sn-glycerol 3-phosphate + holo-[acyl-carrier protein]  (intracellular)
   Genes: MetaCyc_GJU4_858_MONOMER
   KEGG R09380

67. acyl-ACP:1-acyl-sn-glycerol-3-phosphate 2-O-acyltransferase (MNXR61131_i), EC 2.3.1.51
   a 1,2-diacylglycerol-3-phosphate + holo-[acyl-carrier protein] ⇌ 1-acyl-sn-glycerol 3-phosphate + acyl-[acyl-carrier protein]  (intracellular)
   Genes: MetaCyc_GJU4_480_MONOMER or MetaCyc_GJU4_824_MONOMER
   KEGG R09381

68. RXN-13835
   acyl-[acyl-carrier protein] + a reduced flavodoxin + dioxygen ⇌ a 7-hydroxy-long-chain acyl-[acp]: + an oxidized flavodoxin + H2O  (intracellular)

69. RXN-13991
   a 7,8-dihydroxy-long-chain acyl-[acp]: + dioxygen + a reduced flavodoxin ⇌ 7-oxoheptanoyl-[acyl-carrier-protein]: + an n-alkanal + 2 H2O + an oxidized flavodoxin  (intracellular)

70. RXN-13834
   acyl-[acyl-carrier protein] + 2 a reduced flavodoxin + 3 dioxygen ⇌ a pimelyl-[acp] + an n-alkanal + 2 an oxidized flavodoxin + 3 H2O + H(+)  (intracellular)

71. MNXR21513_i, EC 3.1.1.85
   H(+) + a pimelyl-[acp] + methanol ⇌ a pimelyl-[acp] methyl ester + H2O  (intracellular)

72. MNXR21512_i, EC 1.3.1.10
   H(+) + an enoylpimelyl-[acp] methyl ester + NADPH ⇌ a pimelyl-[acp] methyl ester + NADP(+)  (intracellular)

73. MNXR5632_i, EC 1.1.1.-, 1.1.1.42
   H(+) + oxalatosuccinate(3-) + NADPH ⇌ D-threo-isocitrate(3-) + NADP(+)  (intracellular)

74. MNXR444_i, EC 4.2.1.3
   H2O + cis-aconitate(3-) ⇌ D-threo-isocitrate(3-)  (intracellular)

75. MNXR3069_i, EC 1.1.1.42
   D-threo-isocitrate(3-) + NADP(+) ⇌ CO(2) + 2-oxoglutarate + NADPH  (intracellular)

76. MNXR19607_i, EC 1.2.4.2
   2 H(+) + a [2-oxoglutarate dehydrogenase E2 protein] N6-lipoyl-L-lysine + 2-oxoglutarate ⇌ a [2-oxoglutarate dehydrogenase E2 protein] N6-S-succinyldihydrolipoyl-L-lysine + CO(2)  (intracellular)
   Genes: MetaCyc_GJU4_57_MONOMER or MetaCyc_GJU4_89_MONOMER

77. MNXR63852_i, EC 2.3.1.61
   H(+) + a [2-oxoglutarate dehydrogenase E2 protein] N6-dihydrolipoyl-L-lysine + succinyl-CoA ⇌ CoA + a [2-oxoglutarate dehydrogenase E2 protein] N6-S-succinyldihydrolipoyl-L-lysine  (intracellular)
   Genes: MetaCyc_GJU4_57_MONOMER

78. MNXR63795_i, EC 2.3.1.41
   H(+) + a decanoyl-[acp] + malonyl-CoA ⇌ CoA + CO(2) + a 3-oxo-dodecanoyl-[acp]  (intracellular)
   Genes: MetaCyc_GJU4_863_MONOMER

79. MNXR23874_i, EC 1.1.1.100
   H(+) + NADPH + a 3-oxo-dodecanoyl-[acp] ⇌ a (R)-3-hydroxydodecanoyl-[acp] + NADP(+)  (intracellular)
   Genes: MetaCyc_GJU4_251_MONOMER or MetaCyc_GJU4_863_MONOMER

80. MNXR23875_i, EC 4.2.1.59
   H2O + a trans dodec-2-enoyl-[acp] ⇌ a (R)-3-hydroxydodecanoyl-[acp]  (intracellular)

81. MNXR64079_i, EC 1.1.1.100
   H(+) + a cis,cis-delta17,29-3-oxo-C48:2-[acp] + NADPH ⇌ a cis,cis-delta17,29-3-hydroxyC48:2-[acp] + NADP(+)  (intracellular)
   Genes: MetaCyc_GJU4_251_MONOMER

82. MNXR64035_i, EC 1.1.1.100
   H(+) + a cis-delta9-3-oxo-C28:1-[acp] + NADPH ⇌ a cis-delta9-3-hydroxyC28:1-[acp] + NADP(+)  (intracellular)
   Genes: MetaCyc_GJU4_251_MONOMER

83. MNXR64021_i, EC 1.1.1.100
   H(+) + a cis-delta11-3-oxo-C30:1-[acp] + NADPH ⇌ a cis-delta11-3-hydroxyC30:1-[acp] + NADP(+)  (intracellular)
   Genes: MetaCyc_GJU4_251_MONOMER

84. MNXR64043_i, EC 1.1.1.100
   H(+) + a cis-delta21-3-oxo-C40:1-[acp] + NADPH ⇌ a cis-delta21-3-hydroxyC40:1-[acp] + NADP(+)  (intracellular)
   Genes: MetaCyc_GJU4_251_MONOMER

85. MNXR64012_i, EC 1.1.1.100
   H(+) + a cis-delta19-3-oxo-C38:1-[acp] + NADPH ⇌ a cis-delta19-3-hydroxyC38:1-[acp] + NADP(+)  (intracellular)
   Genes: MetaCyc_GJU4_251_MONOMER

86. MNXR64031_i, EC 1.1.1.100
   H(+) + a cis,cis-delta13,25-3-oxo-C44:2-[acp] + NADPH ⇌ a cis,cis-delta13,25-3-hydroxyC44:2-[acp] + NADP(+)  (intracellular)
   Genes: MetaCyc_GJU4_251_MONOMER

87. MNXR23892_i, EC 1.1.1.100
   H(+) + a 3-oxo-cis-vaccenoyl-[acp] + NADPH ⇌ a (R)-3-hydroxy-cis-vaccenoyl-[acp] + NADP(+)  (intracellular)
   Genes: MetaCyc_GJU4_251_MONOMER

88. MNXR23893_i, EC 4.2.1.59
   a (R)-3-hydroxy-cis-vaccenoyl-[acp] ⇌ a cis-vaccen-2-enoyl-[acp] + H2O  (intracellular)

89. MNXR23894_i
   H(+) + a cis-vaccen-2-enoyl-[acp] + NADPH ⇌ a cis-vaccenoyl-[acp] + NADP(+)  (intracellular)

90. MNXR37890_i, EC 3.1.2.14
   H(+) + cis-vaccenate + holo-[acyl-carrier protein] ⇌ a cis-vaccenoyl-[acp] + H2O  (intracellular)

91. MNXR20965_i, EC 1.1.1.100
   H(+) + a 3-oxo-cis-Δ7-tetradecenoyl-[acp] + NADPH ⇌ a 3R-hydroxy cis Δ7-tetradecenoyl-[acp] + NADP(+)  (intracellular)
   Genes: MetaCyc_GJU4_251_MONOMER

92. MNXR20966_i, EC 4.2.1.59
   a 3R-hydroxy cis Δ7-tetradecenoyl-[acp] ⇌ a trans-Δ3-cis-Δ7-tetradecenoyl-[acp] + H2O  (intracellular)

93. MNXR20967_i, EC 1.3.1.10
   H(+) + a trans-Δ3-cis-Δ7-tetradecenoyl-[acp] + NADPH ⇌ a cis-Δ7-tetradecenoyl-[acp] + NADP(+)  (intracellular)

94. MNXR37316_i, EC 2.3.1.41
   a 3-oxo-cis-Δ9-hexadecenoyl-[acp] + CO(2) + holo-[acyl-carrier protein] ⇌ a cis-Δ7-tetradecenoyl-[acp] + a malonyl-[acp]  (intracellular)

95. MNXR37831_i
   3 H2O + isobutyryl-CoA + 2 a malonyl-[acp] ⇌ CoA + 4 dioxygen + 8-methylnonenoate + 2 holo-[acyl-carrier protein]  (intracellular)
   Genes: MetaCyc_GJU4_863_MONOMER

96. MNXR38007_i, EC 2.3.1.51
   1-palmitoyl-sn-glycerol 3-phosphate + a palmitoyl-[acp] ⇌ dipalmitoyl phosphatidate + holo-[acyl-carrier protein]  (intracellular)

97. MNXR37931_i
   a cis-Δ3-decenoyl-[acp] + a malonyl-[acp] ⇌ a 3-oxo-cis-Δ5-dodecenoyl-[acp] + CO(2) + holo-[acyl-carrier protein]  (intracellular)
   Genes: MetaCyc_GJU4_253_MONOMER or MetaCyc_GJU4_819_MONOMER

98. MNXR24130_i, EC 1.1.1.100
   H(+) + a 3-oxo-cis-Δ5-dodecenoyl-[acp] + NADPH ⇌ a 3R-hydroxy cis Δ5-dodecenoyl-[acp] + NADP(+)  (intracellular)
   Genes: MetaCyc_GJU4_251_MONOMER

99. MNXR24131_i, EC 4.2.1.59
   a trans-Δ3-cis-Δ5-dodecenoyl-[acp] + H2O ⇌ a 3R-hydroxy cis Δ5-dodecenoyl-[acp]  (intracellular)

100. MNXR64085_i, EC 1.1.1.100
   H(+) + a cis,cis-delta11,29-3-oxo-C48:2-[acp] + NADPH ⇌ a cis,cis-delta11,29-3-hydroxy C48:2-[acp] + NADP(+)  (intracellular)
   Genes: MetaCyc_GJU4_251_MONOMER

101. MNXR64074_i, EC 1.1.1.100
   H(+) + a cis,cis-delta21,39-3-oxo-C58:2-[acp] + NADPH ⇌ a cis,cis-delta21,39-3-hydroxyC58:2-[acp] + NADP(+)  (intracellular)
   Genes: MetaCyc_GJU4_251_MONOMER

102. MNXR64040_i, EC 1.1.1.100
   H(+) + a cis,cis-delta7,19-3-oxo-C38:2-[acp] + NADPH ⇌ a cis,cis-delta7,19-3-hydroxyC38:2-[acp] + NADP(+)  (intracellular)
   Genes: MetaCyc_GJU4_251_MONOMER

103. MNXR21510_i, EC 1.1.1.100
   H(+) + a 3-oxo-pimelyl-[acp] methyl ester + NADPH ⇌ a 3R-hydroxypimelyl-[acp] methyl ester + NADP(+)  (intracellular)
   Genes: MetaCyc_GJU4_251_MONOMER

104. MNXR21511_i, EC 4.2.1.59
   a 3R-hydroxypimelyl-[acp] methyl ester ⇌ an enoylpimelyl-[acp] methyl ester + H2O  (intracellular)

105. MNXR64091_i, EC 1.1.1.100
   H(+) + a cis,cis-delta19,31-3-oxo-C50:2-[acp] + NADPH ⇌ a cis,cis-delta19,31-3-hydroxyC50:2-[acp] + NADP(+)  (intracellular)
   Genes: MetaCyc_GJU4_251_MONOMER

106. MNXR24442_i, EC 1.1.1.100
   NADPH + a 3-oxo-behenoyl-[acp] ⇌ NADP(+) + a (R)-3-hydroxybehenoyl-[acp]  (intracellular)
   Genes: MetaCyc_GJU4_251_MONOMER

107. MNXR24505_i, EC 4.2.1.-
   H2O + a trans-docos-2-enoyl-[acp] ⇌ a (R)-3-hydroxybehenoyl-[acp]  (intracellular)

108. MNXR64024_i, EC 1.1.1.100
   H(+) + a cis,cis-delta5,23-3-oxo-C42:2-[acp] + NADPH ⇌ a cis,cis-delta5,23-3-hydroxyC42:2-[acp] + NADP(+)  (intracellular)
   Genes: MetaCyc_GJU4_251_MONOMER

109. MNXR64017_i, EC 1.1.1.100
   H(+) + a cis,cis-delta15,33-3-oxo-C52:2-[acp] + NADPH ⇌ a cis,cis-delta15,33-3-hydroxy C52:2-[acp] + NADP(+)  (intracellular)
   Genes: MetaCyc_GJU4_251_MONOMER

110. MNXR23932_i, EC 1.1.1.100
   H(+) + a 3-oxo-stearoyl-[acp] + NADPH ⇌ a (R)-3-hydroxystearoyl-[acp] + NADP(+)  (intracellular)
   Genes: MetaCyc_GJU4_251_MONOMER

111. MNXR23933_i, EC 4.2.1.59
   a trans-octadec-2-enoyl-[acp] + H2O ⇌ a (R)-3-hydroxystearoyl-[acp]  (intracellular)

112. MNXR64080_i, EC 1.1.1.100
   H(+) + a cis-delta5-3-oxo-C24:1-[acp] + NADPH ⇌ a cis-delta5-3-hydroxyC24:1-[acp] + NADP(+)  (intracellular)
   Genes: MetaCyc_GJU4_251_MONOMER

113. MNXR64056_i, EC 1.1.1.100
   H(+) + a cis,cis-delta7,25-3-oxo-C44:2-[acp] + NADPH ⇌ a cis,cis-delta7,25-3-hydroxyC44:2-[acp] + NADP(+)  (intracellular)
   Genes: MetaCyc_GJU4_251_MONOMER

114. MNXR20969_i, EC 1.1.1.100
   H(+) + a 3-oxo-cis-Δ9-hexadecenoyl-[acp] + NADPH ⇌ a 3R-hydroxy cis Δ9-hexadecenoyl-[acp] + NADP(+)  (intracellular)
   Genes: MetaCyc_GJU4_251_MONOMER

115. MNXR20970_i, EC 4.2.1.59
   a 3R-hydroxy cis Δ9-hexadecenoyl-[acp] ⇌ a trans-Δ3-cis-Δ9-hexadecenoyl-[acp] + H2O  (intracellular)

116. MNXR20971_i, EC 1.3.1.10
   H(+) + a trans-Δ3-cis-Δ9-hexadecenoyl-[acp] + NADPH ⇌ NADP(+) + a palmitoleoyl-[acp]  (intracellular)

117. MNXR37888_i, EC 3.1.2.14
   H2O + a palmitoleoyl-[acp] ⇌ H(+) + holo-[acyl-carrier protein] + palmitoleate  (intracellular)

118. MNXR37315_i, EC 2.3.1.41
   a 3-oxo-cis-Δ7-tetradecenoyl-[acp] + CO(2) + holo-[acyl-carrier protein] ⇌ a cis-Δ5-dodecenoyl-[acp] + a malonyl-[acp]  (intracellular)

119. MNXR24132_i, EC 1.3.1.10
   H(+) + a trans-Δ3-cis-Δ5-dodecenoyl-[acp] + NADPH ⇌ a cis-Δ5-dodecenoyl-[acp] + NADP(+)  (intracellular)

120. MNXR64086_i, EC 1.1.1.100
   H(+) + a cis-delta17-3-oxo-C36:1-[acp] + NADPH ⇌ a cis-delta17-3-hydroxyC36:1-[acp] + NADP(+)  (intracellular)
   Genes: MetaCyc_GJU4_251_MONOMER

121. MNXR62733_i, EC 1.1.1.100
   H(+) + NADPH + 3-oxo-eicosatrienoyl-CoA ⇌ NADP(+) + 3-hydroxy-eicosatrienoyl-CoA  (intracellular)
   Genes: MetaCyc_GJU4_251_MONOMER

122. MNXR64075_i, EC 1.1.1.100
   H(+) + a cis,cis-delta11,23-3-oxo-C42:2-[acp] + NADPH ⇌ a cis,cis-delta11,23-3-hydroxyC42:2-[acp] + NADP(+)  (intracellular)
   Genes: MetaCyc_GJU4_251_MONOMER